AGORA2 Streptococcus pneumoniae GA47562: Starch and sucrose metabolism
Organism: Streptococcus pneumoniae GA47562
20 reactions and 8 genes.

1. Amylomaltase (maltotriose) (AMALT1), EC 2.4.1.25
   Maltose + maltotriose => D-glucose + Maltotetraose  (cytosol)
   Genes: CN18_RS12900
   MetaNetX MNXR94163

2. beta-glucosidase (methyl-alpha-D-glucoside) (MADGBG), EC 3.2.1.21
   Water + alpha-Methyl-D-glucoside <=> D-glucose + methanol  (cytosol)
   Genes: CN18_RS12380 or CN18_RS04335
   MetaNetX MNXR94312

3. beta-glucosidase (MBDGBG), EC 3.2.1.21
   Water + beta-Methylglucoside <=> D-glucose + methanol  (cytosol)
   Genes: CN18_RS12380 or CN18_RS04335
   MetaNetX MNXR94313

4. Amylomaltase (maltotetraose) (AMALT2), EC 2.4.1.25
   Maltose + Maltotetraose => D-glucose + maltopentaose  (cytosol)
   Genes: CN18_RS12900
   MetaNetX MNXR94164

5. Amylomaltase (maltopentaose) (AMALT3), EC 2.4.1.25
   Maltose + maltopentaose => D-glucose + Maltohexaose  (cytosol)
   Genes: CN18_RS12900
   MetaNetX MNXR94165

6. Amylomaltase (maltohexaose) (AMALT4), EC 2.4.1.25
   Maltose + Maltohexaose => D-glucose + maltoheptaose  (cytosol)
   Genes: CN18_RS12900
   MetaNetX MNXR94166

7. Maltodextrin phosphorylase (maltoheptaose) (MLTP3), EC 2.4.1.1
   maltoheptaose + hydrogenphosphate <=> D-Glucose 1-phosphate + Maltohexaose  (cytosol)
   Genes: CN18_RS12895
   MetaNetX MNXR39736

8. Maltodextrin phosphorylase (maltopentaose) (MLTP1), EC 2.4.1.1
   maltopentaose + hydrogenphosphate <=> D-Glucose 1-phosphate + Maltotetraose  (cytosol)
   Genes: CN18_RS12895
   MetaNetX MNXR83380

9. Maltodextrin phosphorylase (maltohexaose) (MLTP2), EC 2.4.1.1
   Maltohexaose + hydrogenphosphate <=> D-Glucose 1-phosphate + maltopentaose  (cytosol)
   Genes: CN18_RS12895
   MetaNetX MNXR39735

10. Alpha-Amylase, Extracellular (Glygn2 -> Glygn4) (AMY2e)
   glycogen, structure 2 (glycogenin-1,6-{7[1,4-Glc], 4[1,4-Glc]}) + 8 Water => 8 D-glucose + glycogen, structure 4 (glycogenin-1,6-{2[1,4-Glc], [1,4-Glc]})  (extracellular space)
   MetaNetX MNXR95833

11. Oligo-1, 6-Glucosidase (Glygn4 -> Glygn5), Extracellular (O16G1e)
   glycogen, structure 4 (glycogenin-1,6-{2[1,4-Glc], [1,4-Glc]}) + Water => D-glucose + glycogen, structure 5 (glycogenin-2[1,4-Glc])  (extracellular space)
   MetaNetX MNXR102083

12. Glucoamylase, Extracellular (Glygn5 -> Malt) (GAMYe)
   glycogen, structure 5 (glycogenin-2[1,4-Glc]) + Water => Tyr-194 of apo-glycogenin protein (primer for glycogen synthesis) + Maltose  (extracellular space)
   MetaNetX MNXR100033

13. 1,4-beta-D-Glucan glucohydrolase (BGLA), EC 3.2.1.21
   cellobiose + Water => 2 D-glucose  (cytosol)
   Genes: CN18_RS12380 or CN18_RS04335
   MetaNetX MNXR6106

14. beta-fructofuranosidase (FFSD), EC 3.2.1.26
   Water + Sucrose 6-phosphate => D-Fructose + D-Glucose 6-phosphate  (cytosol)
   MetaNetX MNXR82862

15. glycogen synthase (ADPGlc) (GLCS1), EC 2.4.1.21
   ADP alpha-D-glucoside(2-) => ADP + Glycogen + proton  (cytosol)
   Genes: CN18_RS09380
   MetaNetX MNXR80378

16. glycogen phosphorylase (GLCP)
   Glycogen + hydrogenphosphate => D-Glucose 1-phosphate  (cytosol)
   Genes: CN18_RS12895
   MetaNetX MNXR93939

17. Alpha-Glucosidase (MALT), EC 3.2.1.20
   Water + Maltose => 2 D-glucose  (cytosol)
   Genes: CN18_RS04500
   KEGG R00028; MetaNetX MNXR101350

18. maltose-6-phosphate hydrolase (MALT6PH), EC 3.2.1.122
   Water + Maltose 6-phosphate => D-Glucose 6-phosphate + D-glucose  (cytosol)
   MetaNetX MNXR93691

19. maltose O-acetyltransferase (MALTATr), EC 2.3.1.79
   Acetyl-CoA + Maltose <=> Acetyl-maltose + Coenzyme A  (cytosol)
   Genes: CN18_RS03380
   MetaNetX MNXR3392

20. trehalose-6-phosphate hydrolase (TRE6PH), EC 3.2.1.93
   Water + alpha,alpha-Trehalose 6-phosphate => D-Glucose 6-phosphate + D-glucose  (cytosol)
   Genes: CN18_RS11565
   MetaNetX MNXR93690